Pathway: Mismatch repair - Salmonella enterica subsp. enterica serovar Cubana
KEGG pathway seec03430
Organism: Salmonella enterica subsp. enterica serovar Cubana (Prokaryotes > Bacteria > Enterobacteria > Salmonella)
Derived from the reference map by orthology, which does not show that the pathway is active here.
Class: Genetic Information Processing > Replication and repair

[Genes]
- CFSAN002050_20860: DNA mismatch repair protein MutS [K03555]
- CFSAN002050_05205: DNA mismatch repair protein [K03572]
- CFSAN002050_21385: DNA mismatch repair protein [K03573]
- uvrD (CFSAN002050_02640): DNA-dependent helicase [K03657; EC 5.6.2.4]
- sbcB (CFSAN002050_17295): exonuclease I [K01141; EC 3.1.11.1]
- xseA (CFSAN002050_19510): exodeoxyribonuclease VII large subunit [K03601; EC 3.1.11.6]
- CFSAN002050_08720: exodeoxyribonuclease VII small subunit [K03602; EC 3.1.11.6]
- CFSAN002050_15855: exodeoxyribonuclease X [K10857; EC 3.1.11.-]
- CFSAN002050_21560: ssDNA exonuclease RecJ [K07462; EC 3.1.-.-]
- CFSAN002050_04510: single-stranded DNA-binding protein [K03111]
- CFSAN002050_04105: single-stranded DNA-binding protein [K03111]
- CFSAN002050_22380: single-stranded DNA-binding protein [K03111]
- CFSAN002050_16275: single-stranded DNA-binding protein [K03111]
- dnaE (CFSAN002050_07695): DNA polymerase III subunit alpha [K02337; EC 2.7.7.7]
- CFSAN002050_02080: DNA polymerase III subunit beta [K02338; EC 2.7.7.7]
- CFSAN002050_09025: DNA polymerase III subunits gamma and tau [K02343; EC 2.7.7.7]
- holA (CFSAN002050_09845): DNA polymerase III subunit delta [K02340; EC 2.7.7.7]
- CFSAN002050_12395: DNA polymerase III subunit delta' [K02341; EC 2.7.7.7]
- CFSAN002050_07860: DNA polymerase III subunit epsilon [K02342; EC 2.7.7.7]
- CFSAN002050_15845: DNA polymerase III subunit theta [K02345; EC 2.7.7.7]
- CFSAN002050_05795: DNA polymerase III subunit chi [K02339; EC 2.7.7.7]
- CFSAN002050_06270: DNA polymerase III subunit psi [K02344; EC 2.7.7.7]
- CFSAN002050_01615: DNA ligase [K01972; EC 6.5.1.2]
- ligA (CFSAN002050_19075): NAD-dependent DNA ligase LigA [K01972; EC 6.5.1.2]
- CFSAN002050_00235: DNA modification methylase [K06223; EC 2.1.1.72]
- CFSAN002050_24380: DNA adenine methylase [K06223; EC 2.1.1.72]
